A KEGG organism pathway
Organism: Halomonas sp. A40-4 (Prokaryotes > Bacteria > other Gammaproteobacteria > Halomonas)
The steps and any description are KEGG's general ones. This genome's genes are matched to them by orthology.
Only part of this genome's gene assignments is listed here.

Genes
rnc (IT895_10550): ribonuclease III [K03685; EC 3.1.26.3]
orn (IT895_11300): oligoribonuclease [K13288; EC 3.1.-.-]

Name of this pathway: Ribosome biogenesis in eukaryotes - Halomonas sp. A40-4
KEGG pathway hspe03008
Class: Genetic Information Processing > Translation

Ribosomes are the cellular factories responsible for making proteins. In eukaryotes, ribosome biogenesis involves the production and correct assembly of four rRNAs and about 80 ribosomal proteins. It requires hundreds of factors not present in the mature particle. In the absence of these proteins, ribosome biogenesis is stalled and cell growth is terminated even under optimal growth conditions. The primary pre-rRNA transcript is assembled into the 90S pre-ribosome, which contains both 40S and 60S assembly factors. Within this complex, the pre-rRNA is cleaved. pre-60S ribosomes are subjected to several sequential processing steps in the nucleoplasm involving numerous assembly intermediates before it is exported to the cytoplasm and matured into the 60S ribosomal subunit. The pre-40S ribosome is matured to the small ribosomal subunit in the cytoplasm by cleavage.
